Gut microbiome atlas model msp_0083: beta-Alanine metabolism
Organism: Parabacteroides johnsonii (metagenomic species pangenome msp_0083)
5 reactions.
The model file names no subsystems; reactions are grouped by the subsystem or pathway that their identifiers have in BiGG, VMH, KEGG or MetaCyc, so a group may be only a fragment of its pathway.

reaction | equation | compartment | EC | gene rule | PMID
rxn00346: L-Aspartate 1-carboxy-lyase | L-Aspartate + H+ → CO2 + beta-Alanine | cytosol | 4.1.1.11, 4.1.1.15 | - | -
rxn00659: L-Lysine:beta-alanine ligase (AMP-forming) | ATP + L-Lysine + beta-Alanine → PPi + AMP + beta-Alanyl-L-lysine | cytosol | 6.3.2.11 | - | -
rxn00661: L-Arginine:beta-alanine ligase (AMP-forming) | ATP + L-Arginine + beta-Alanine → PPi + AMP + beta-Alanyl-L-arginine | cytosol | 6.3.2.11 | - | -
rxn00653: beta-Aminopropion aldehyde:NAD+ oxidoreductase | H2O + NAD + 3-Aminopropanal → NADH + 2 H+ + beta-Alanine | cytosol | 1.2.1.3 | - | -
rxn00673: Propanoyl-CoA:(acceptor) 2,3-oxidoreductase | Acrylyl-CoA + FADH2 → FAD + Propionyl-CoA | cytosol | 1.3.99.3 | - | -